One subsystem of 664662.50 (emmamglass/Bacterial_Pathogens_GENRE_Database), a genome-scale metabolic model of Borreliella bavariensis: 11 reactions and 9 genes.
The model file names no subsystems; reactions are grouped by the subsystem or pathway that their identifiers have in BiGG, VMH, KEGG or MetaCyc, so a group may be only a fragment of its pathway.
The model names genes by KEGG entries, such as rsp:RSP_0262. These are probably homologs, not this organism's own genes.

- Chlorophyllide + Reducedferredoxin + 2 H+ <-> 2-deacetyl-2-vinyl bacteriochlorophyllide a + Oxidizedferredoxin in the cytosol. 3-vinylbacteriochlorophyllide-a:ferredoxin oxidoreductase, encoded by rsp:RSP_0262.
- 2-devinyl-2-hydroxyethylchlorophyllide a + 2 H+ + Reducedferredoxin <-> 3-Hydroxyethylbacteriochlorophyllide a + Oxidizedferredoxin in the cytosol. 3-hydroxyethylbacteriochlorophyllide-a:ferredoxin oxidoreductase, encoded by rsp:RSP_0262.
- Cobalt-precorrin 5B + S-Adenosyl-L-methionine <-> Cobalt-precorrin 6 + S-Adenosyl-homocysteine + H+ in the cytosol. S-Adenosyl-L-Methionine:Cobalt-Precorrin-5B (C1)-Methyltransferase (EC 2.1.1.195), encoded by fpa:FPR_29210 or pth:PTH_0951.
- Precorrin 3B + S-Adenosyl-L-methionine <-> Precorrin 4 + S-Adenosyl-homocysteine + 2 H+ in the cytosol. S-Adenosyl-L-methionine:precorrin-3B C17-methyltransferase (EC 2.1.1.131), encoded by smul:SMUL_1562.
- Cobalt-precorrin 3 + S-Adenosyl-L-methionine <-> Cobalt-precorrin 4 + S-Adenosyl-homocysteine + H+ in the cytosol. precorrin-3B C17-methyltransferase (EC 2.1.1.131), encoded by smul:SMUL_1562.
- CoproporphyrinogenIII + 2 S-Adenosyl-L-methionine <-> ProtoporphyrinogenIX + 2 5'-Deoxyadenosine + 2 CO2 + 2 L-Methionine in the cytosol. Coproporphyrinogen-Iii:S-Adenosyl-L-Methionine Oxidoreductase(Decarboxylating) (EC 1.3.98.3, 1.3.99.22), encoded by tep:TepRe1_1093.
- 3 O2 + 2 ProtoporphyrinogenIX <-> 6 H2O + 2 Protoporphyrin in the cytosol. Protoporphyrinogen-IX:oxygen oxidoreductase (EC 1.3.3.4), no gene assigned.
- Mg + Protoporphyrin + H2O + ATP <-> Mg-protoporphyrin IX + ADP + Phosphate + 3 H+ in the cytosol. Magnesium-protoporphyrin IX chelatase (EC 6.6.1.1), encoded by mka:MK0192 or tid:Thein_1998.
- tRNA-Glu + ATP + L-Glutamate <-> L-Glutamyl-tRNA-Glu + PPi + AMP + H+ in the cytosol. Glutamate--Trna Ligase (EC 6.1.1.17, 6.1.1.24), encoded by bga:BG0371.
- Co2+ + Sirohydrochlorin <-> Cobalt-precorrin 2 + 2 H+ in the cytosol. Anaerobic Cobalt Chelatase (EC 4.99.1.3), encoded by kal:KALB_1452.
- 4 Fe2+ + O2 + 4 H+ <-> 4 fe3 + 2 H2O in the cytosol. Fe(II):oxygen oxidoreductase (EC 1.16.3.1), no gene assigned.

Subsystem: Porphyrin and chlorophyll metabolism